One subsystem of blankName (saracardoso/Metabolic_Models), a genome-scale metabolic model of Homo sapiens: 10 reactions and 8 genes.

1. MAR01573, EC 2.3.3.10
   acetoacetyl-CoA + acetyl-CoA + H2O → CoA + H+ + HMG-CoA  (mitochondria)
   Genes: HMGCS2
   Evidence: PMID 11479731, 11087424, 11108725, 1358203, 7893153
   KEGG R01978; MetaNetX MNXR100660, MNXR107257

2. MAR06901, EC 2.5.1.91
   farnesyl-PP + 7 isopentenyl-pPP → all-trans-decaprenyl-diphosphate + 7 PPi  (cytosol)
   Genes: PDSS1 or PDSS2
   KEGG R09249; MetaNetX MNXR97778

3. MAR06903, EC 2.5.1.39
   4-hydroxybenzoate + all-trans-decaprenyl-diphosphate → 3-decaprenyl-4-hydroxybenzoate + PPi  (mitochondria)
   Genes: COQ2
   KEGG R07273; MetaNetX MNXR110956

4. MAR06904, EC 1.14.13.-
   3-decaprenyl-4-hydroxybenzoate + H+ + NADPH + O2 → 3,4-dihydroxy-5-all-trans-decaprenylbenzoate + H2O + NADP+  (mitochondria)
   Genes: COQ6

5. MAR06905, EC 2.1.1.114
   3,4-dihydroxy-5-all-trans-decaprenylbenzoate + SAM → 3-methoxy-4-hydroxy-5-all-trans-decaprenylbenzoate + H+ + SAH  (mitochondria)
   Genes: COQ3

6. MAR06906, EC 4.1.1.-
   3-methoxy-4-hydroxy-5-all-trans-decaprenylbenzoate + H+ → 2-methoxy-6-(all-trans-decaprenyl)phenol + CO2  (mitochondria)

7. MAR06907, EC 1.14.13.-
   2-methoxy-6-(all-trans-decaprenyl)phenol + H+ + NADPH + O2 → 2-methoxy-6-all trans-decaprenyl-2-methoxy-1,4-benzoquinol + H2O + NADP+  (mitochondria)
   Genes: COQ6

8. MAR06908, EC 2.1.1.201
   2-methoxy-6-all trans-decaprenyl-2-methoxy-1,4-benzoquinol + SAM → 6-methoxy-3-methyl-2-all-trans-decaprenyl-1,4-benzoquinol + H+ + SAH  (mitochondria)
   Genes: COQ5

9. MAR06909, EC 1.14.-.-
   6-methoxy-3-methyl-2-all-trans-decaprenyl-1,4-benzoquinol + H+ + NADPH + O2 → 3-demethylubiquinol-10 + H2O + NADP+  (mitochondria)
   Genes: COQ7

10. MAR06910, EC 2.1.1.64
   3-demethylubiquinol-10 + SAM → H+ + SAH + ubiquinol  (mitochondria)
   Genes: COQ3
   MetaNetX MNXR122729

Subsystem: Terpenoid backbone biosynthesis